One subsystem of Path2Models BMID000000141275, a genome-scale metabolic model of Mycoplasma penetrans (strain HF-2): 9 reactions and 14 genes.
The model assigns no subsystems; reactions are grouped by the KEGG pathway of their KEGG reaction, so a group may be only a fragment of its pathway. Arrows are two-way because the pipeline did not curate directions.

reaction | equation | compartment | EC | gene rule | PMID
ATP:glycerone phosphotransferase | H(+) + ADP + glycerone phosphate <-> ATP + glycerone | intracellular | 2.7.1.29 | MYPE3320 or MYPE3330 or MetaCyc_GJBP_346_MONOMER or MetaCyc_GJBP_347_MONOMER | -
glycerol:NAD+ 2-oxidoreductase | H(+) + NADH(2-) + glycerone <-> NAD(+) + alditol | intracellular | 1.1.1.1, 1.1.1.14, 1.1.1.287, 1.1.1.6, 1.1.99.22 | - | -
ATP:glycerol 3-phosphotransferase | H(+) + sn-glycerol 3-phosphate(2-) + ADP <-> ATP + alditol | intracellular | 2.7.1.30 | MYPE6360 or MetaCyc_GJBP_664_MONOMER | -
sn-glycerol-3-phosphate phosphohydrolase | H2O + sn-glycerol 3-phosphate(2-) <-> alditol + phosphate | intracellular | 3.1.3.21 | MYPE6360 | -
D-Glyceraldehyde:NAD+ oxidoreductase | H2O + D-glyceraldehyde + NAD(+) <-> 2 H(+) + NADH(2-) + D-glycerate | intracellular | 1.2.1.3 | MYPE3920 | -
acyl-CoA:1-acyl-sn-glycerol-3-phosphate 2-O-acyltransferase | a 1,2-diacylglycerol-3-phosphate + CoA <-> 1-acyl-sn-glycerol 3-phosphate + acyl-CoA | intracellular | 2.3.1.51 | MYPE370 or MetaCyc_GJBP_37_MONOMER | -
acyl-CoA:sn-glycerol-3-phosphate 1-O-acyltransferase | CoA + 1-acyl-sn-glycerol 3-phosphate <-> acyl-CoA + sn-glycerol 3-phosphate(2-) | intracellular | 2.3.1.15 | MYPE3640 or MYPE4020 or MetaCyc_GJBP_385_MONOMER | -
ATP:1,2-diacylglycerol 3-phosphotransferase | H(+) + a 1,2-diacylglycerol-3-phosphate + ADP <-> ATP + 1,2-diacyl-sn-glycerol | intracellular | 2.7.1.107 | MYPE3360 or MetaCyc_GJBP_350_MONOMER | -
1,2-diacyl-sn-glycerol 3-phosphate phosphohydrolase | 1,2-diacyl-sn-glycerol + phosphate <-> a 1,2-diacylglycerol-3-phosphate + H2O | intracellular | 3.1.3.4, 3.1.3.81 | MYPE3360 | -

Genes: MYPE370, MetaCyc_GJBP_37_MONOMER, MYPE3640, MYPE4020, MetaCyc_GJBP_385_MONOMER, MYPE3320, MYPE3330, MetaCyc_GJBP_346_MONOMER, MetaCyc_GJBP_347_MONOMER, MYPE6360, MetaCyc_GJBP_664_MONOMER, MYPE3920, MYPE3360, MetaCyc_GJBP_350_MONOMER

Subsystem: Glycerolipid metabolism